iCHO3K_cho_generic (LewisLabUCSD/iCHO3K): UNASSIGNED
Organism: an organism or community that the file does not name
13 reactions and 31 genes.

1. Peptidylproline Cis-Trans-Isomerase (HMR_9492)
   peptidylproline-(omega=0) ⇌ peptidylproline-(omega=180)  (cytosol)
   Genes: 100762395 or 100761445 or 100766686 or 100773432 or 100763474 or 100760904 or 100760101 or 100757543 or 100758589 or 100758154 or 100758490 or 100752432 or 100761004 or 100767554 or 100763278 or 100768635 or 100773691 or 100759307 or 100766921 or 100753635 or 100763632 or 100771014 or 100760125 or 100774375 or 100774301 or 100755641 or 100768669 or 100757160 or 100752280 or 100773511 or 100758293

2. Virtual reaction/potential definition (r1319)
   atp c10h12n5o13p3 + h2o → phosphate + adp c10h12n5o10p2 + atp-energy  (cytosol)

3. Virtual reaction/potential definition (r1320)
   h2o + atp c10h12n5o13p3 → adp c10h12n5o10p2 + phosphate + atp-energy  (mitochondrion)

4. Virtual reaction/potential definition (r1321)
   nicotinamide adenine dinucleotide - reduced ⇌ nicotinamide adenine dinucleotide + nadh-redox-potential  (endoplasmic reticulum)

5. Virtual reaction/potential definition (r1322)
   nicotinamide adenine dinucleotide - reduced ⇌ nicotinamide adenine dinucleotide + nadh-redox-potential  (cytosol)

6. Virtual reaction/potential definition (r1323)
   nicotinamide adenine dinucleotide - reduced ⇌ nicotinamide adenine dinucleotide + nadh-redox-potential  (mitochondrion)

7. Virtual reaction/potential definition (r1324)
   nicotinamide adenine dinucleotide - reduced ⇌ nicotinamide adenine dinucleotide + nadh-redox-potential  (peroxisome)

8. Virtual reaction/potential definition (r1325)
   nicotinamide adenine dinucleotide phosphate - reduced ⇌ nicotinamide adenine dinucleotide phosphate + nadph-redox-potential  (endoplasmic reticulum)

9. Virtual reaction/potential definition (r1326)
   nicotinamide adenine dinucleotide phosphate - reduced ⇌ nicotinamide adenine dinucleotide phosphate + nadph-redox-potential  (cytosol)

10. Virtual reaction/potential definition (r1327)
   nicotinamide adenine dinucleotide phosphate - reduced ⇌ nicotinamide adenine dinucleotide phosphate + nadph-redox-potential  (mitochondrion)

11. Virtual reaction/potential definition (r1328)
   nicotinamide adenine dinucleotide phosphate - reduced ⇌ nicotinamide adenine dinucleotide phosphate + nadph-redox-potential  (peroxisome)

12. Virtual reaction/potential definition (r1329)
   flavin adenine dinucleotide reduced ⇌ flavin adenine dinucleotide oxidized + fadh-redox-potential  (cytosol)

13. Virtual reaction/potential definition (r1332)
   3'-phosphoadenosine 5'-phosphosulfate; (2r,3s,4r,5r)-5-(6-amino-9h-purin-9-yl)-4-hydroxy-2-({[(sulfonatooxy)phosphinato]oxy}methyl)oxolan-3-yl phosphate ⇌ adenosine 3',5'-bismonophosphate + activated-sulphur  (cytosol)